A KEGG organism pathway
Organism: Staphylococcus aureus subsp. aureus Newman (Prokaryotes > Bacteria > Bacilli > Staphylococcus) (part 2 of 6)
The steps and any description are KEGG's general ones. This genome's genes are matched to them by orthology.

[Reaction sequence 10]
9) Fe-coproporphyrin III <=> Heme. Fe-coproporphyrin III + 2 Hydrogen peroxide <=> Heme + 2 CO2 + 4 H2O (R11522, EC 1.3.98.5). Catalysed by hydrogen peroxide-dependent heme synthase: NWMN_0550.

[Reaction sequence 11]
1) ADP <=> dADP. dADP + Thioredoxin disulfide + H2O <=> Thioredoxin + ADP (R02017, EC 1.17.4.1). Catalysed by ribonucleoside-diphosphate reductase alpha chain: nrdE (NWMN_0700); ribonucleoside-diphosphate reductase beta chain: nrdF (NWMN_0701).
2) dADP <=> dATP. ATP + dADP <=> ADP + dATP (R01137, EC 2.7.4.6). Catalysed by nucleoside-diphosphate kinase: ndk (NWMN_1378).
3) New starting compound: GDP <=> dGDP. dGDP + Thioredoxin disulfide + H2O <=> GDP + Thioredoxin (R02019, EC 1.17.4.1). Catalysed by ribonucleoside-diphosphate reductase alpha chain: nrdE; ribonucleoside-diphosphate reductase beta chain: nrdF.
4) dGDP <=> dGTP. ATP + dGDP <=> ADP + dGTP (R01857, EC 2.7.4.6). Catalysed by nucleoside-diphosphate kinase: ndk.
5) New starting compound: CDP <=> dCDP. dCDP + Thioredoxin disulfide + H2O <=> Thioredoxin + CDP (R02024, EC 1.17.4.1). Catalysed by ribonucleoside-diphosphate reductase alpha chain: nrdE; ribonucleoside-diphosphate reductase beta chain: nrdF.
6) dCDP <=> dCTP. ATP + dCDP <=> ADP + dCTP (R02326, EC 2.7.4.6). Catalysed by nucleoside-diphosphate kinase: ndk.
7) New starting compound: UDP <=> dUDP. dUDP + Thioredoxin disulfide + H2O <=> Thioredoxin + UDP (R02018, EC 1.17.4.1). Catalysed by ribonucleoside-diphosphate reductase alpha chain: nrdE; ribonucleoside-diphosphate reductase beta chain: nrdF.
8) dUDP <=> dUTP. ATP + dUDP <=> ADP + dUTP (R02331, EC 2.7.4.6). Catalysed by nucleoside-diphosphate kinase: ndk.

[Reaction sequence 12]
1) GTP <=> Formamidopyrimidine nucleoside triphosphate. Reaction R00428 (NWMN_0529), as in step 1 of reaction sequence 3.
2) Formamidopyrimidine nucleoside triphosphate <=> 2,5-Diaminopyrimidine nucleoside triphosphate. Reaction R05046 (NWMN_0529), as in step 2 of reaction sequence 3.
3) 2,5-Diaminopyrimidine nucleoside triphosphate <=> 2,5-Diamino-6-(5'-triphosphoryl-3',4'-trihydroxy-2'-oxopentyl)-amino-4-oxopyrimidine. Reaction R05048 (NWMN_0529), as in step 3 of reaction sequence 3.
4) 2,5-Diamino-6-(5'-triphosphoryl-3',4'-trihydroxy-2'-oxopentyl)-amino-4-oxopyrimidine <=> 7,8-Dihydroneopterin 3'-triphosphate. Reaction R04639 (NWMN_0529), as in step 4 of reaction sequence 3.
5) 7,8-Dihydroneopterin 3'-triphosphate <=> 6-Carboxy-5,6,7,8-tetrahydropterin. 7,8-Dihydroneopterin 3'-triphosphate + H2O <=> 6-Carboxy-5,6,7,8-tetrahydropterin + Acetaldehyde + Triphosphate (R09959, EC 4.1.2.50). Catalysed by 6-pyruvoyltetrahydropterin/6-carboxytetrahydropterin synthase: NWMN_0680.
6) 6-Carboxy-5,6,7,8-tetrahydropterin <=> 7-Carboxy-7-carbaguanine. 6-Carboxy-5,6,7,8-tetrahydropterin <=> 7-Carboxy-7-carbaguanine + Ammonia (R10002, EC 4.3.99.3). Catalysed by 7-carboxy-7-deazaguanine synthase: NWMN_0679.
7) 7-Carboxy-7-carbaguanine <=> 7-Cyano-7-carbaguanine. 2 ATP + Ammonia + 7-Carboxy-7-carbaguanine <=> 2 AMP + 2 Diphosphate + 7-Cyano-7-carbaguanine (R09978, EC 6.3.4.20). Catalysed by 7-cyano-7-deazaguanine synthase: NWMN_0681.
8) 7-Cyano-7-carbaguanine <=> 7-Aminomethyl-7-carbaguanine. 7-Aminomethyl-7-carbaguanine + 2 NADP+ <=> 7-Cyano-7-carbaguanine + 2 NADPH + 2 H+ (R07605, EC 1.7.1.13). Catalysed by 7-cyano-7-deazaguanine reductase: NWMN_0697.

[Reaction sequence 13]
1) Phosphoenolpyruvate + D-Erythrose 4-phosphate <=> 2-Dehydro-3-deoxy-D-arabino-heptonate 7-phosphate. Phosphoenolpyruvate + D-Erythrose 4-phosphate + H2O <=> 2-Dehydro-3-deoxy-D-arabino-heptonate 7-phosphate + Orthophosphate (R01826, EC 2.5.1.54). Catalysed by 3-deoxy-7-phosphoheptulonate synthase / chorismate mutase: NWMN_1630.
2) 2-Dehydro-3-deoxy-D-arabino-heptonate 7-phosphate <=> 3-Dehydroquinate. 2-Dehydro-3-deoxy-D-arabino-heptonate 7-phosphate <=> 3-Dehydroquinate + Orthophosphate (R03083, EC 4.2.3.4). Catalysed by 3-dehydroquinate synthase: aroB (NWMN_1376).
3) 3-Dehydroquinate <=> 3-Dehydroshikimate. 3-Dehydroquinate <=> 3-Dehydroshikimate + H2O (R03084, EC 4.2.1.10). Catalysed by 3-dehydroquinate dehydratase I: NWMN_0772.
4) 3-Dehydroshikimate <=> Shikimate. Shikimate + NADP+ <=> 3-Dehydroshikimate + NADPH + H+ (R02413, EC 1.1.1.25). Catalysed by shikimate dehydrogenase: aroE (NWMN_1498).
5) Shikimate <=> Shikimate 3-phosphate. ATP + Shikimate <=> ADP + Shikimate 3-phosphate (R02412, EC 2.7.1.71). Catalysed by shikimate kinase: NWMN_1442.
6) Shikimate 3-phosphate <=> 5-O-(1-Carboxyvinyl)-3-phosphoshikimate. Phosphoenolpyruvate + Shikimate 3-phosphate <=> Orthophosphate + 5-O-(1-Carboxyvinyl)-3-phosphoshikimate (R03460, EC 2.5.1.19). Catalysed by 3-phosphoshikimate 1-carboxyvinyltransferase: aroA (NWMN_1375).
7) 5-O-(1-Carboxyvinyl)-3-phosphoshikimate <=> Chorismate. 5-O-(1-Carboxyvinyl)-3-phosphoshikimate <=> Chorismate + Orthophosphate (R01714, EC 4.2.3.5). Catalysed by chorismate synthase: aroC (NWMN_1377).

[Reaction sequence 14]
1) L-Serine <=> O-Phospho-L-serine. ATP + L-Serine <=> ADP + O-Phospho-L-serine (R12344, EC 2.7.1.225). Catalysed by L-serine kinase (ATP) / ParB family transcriptional regulator, heme-responsive regulator: sbnI (NWMN_0068).
2) O-Phospho-L-serine <=> N-[(2S)-2-Amino-2-carboxyethyl]-L-glutamate. O-Phospho-L-serine + L-Glutamate <=> N-[(2S)-2-Amino-2-carboxyethyl]-L-glutamate + Orthophosphate (R11705, EC 2.5.1.140). Catalysed by N-(2-amino-2-carboxyethyl)-L-glutamate synthase: sbnA (NWMN_0060).
3) N-[(2S)-2-Amino-2-carboxyethyl]-L-glutamate <=> L-2,3-Diaminopropanoate. N-[(2S)-2-Amino-2-carboxyethyl]-L-glutamate + NAD+ + H2O <=> 2-Oxoglutarate + L-2,3-Diaminopropanoate + NADH + H+ (R11655, EC 1.5.1.51). Catalysed by N-[(2S)-2-amino-2-carboxyethyl]-L-glutamate dehydrogenase: sbnB (NWMN_0061).
4) L-2,3-Diaminopropanoate + Citrate <=> 2-[(L-Alanin-3-ylcarbamoyl)methyl]-2-hydroxybutanedioate. ATP + L-2,3-Diaminopropanoate + Citrate <=> AMP + Diphosphate + 2-[(L-Alanin-3-ylcarbamoyl)methyl]-2-hydroxybutanedioate (R12308, EC 6.3.2.54). Catalysed by L-2,3-diaminopropanoate---citrate ligase: sbnE (NWMN_0064).
5) 2-[(L-Alanin-3-ylcarbamoyl)methyl]-2-hydroxybutanedioate <=> 2-[(2-Aminoethylcarbamoyl)methyl]-2-hydroxybutanedioate. 2-[(L-Alanin-3-ylcarbamoyl)methyl]-2-hydroxybutanedioate <=> 2-[(2-Aminoethylcarbamoyl)methyl]-2-hydroxybutanedioate + CO2 (R12309, EC 4.1.1.117). Catalysed by 2-[(L-alanin-3-ylcarbamoyl)methyl]-2-hydroxybutanedioate decarboxylase: sbnH (NWMN_0067).
6) 2-[(2-Aminoethylcarbamoyl)methyl]-2-hydroxybutanedioate <=> 2-[(L-Alanin-3-ylcarbamoyl)methyl]-3-(2-aminoethylcarbamoyl)-2-hydroxypropanoate. ATP + 2-[(2-Aminoethylcarbamoyl)methyl]-2-hydroxybutanedioate + L-2,3-Diaminopropanoate <=> AMP + Diphosphate + 2-[(L-Alanin-3-ylcarbamoyl)methyl]-3-(2-aminoethylcarbamoyl)-2-hydroxypropanoate (R12311, EC 6.3.2.55). Catalysed by 2-[(L-alanin-3-ylcarbamoyl)methyl]-3-(2-aminoethylcarbamoyl)-2-hydroxypropanoate/diaminobutyryl-citryl-ethanolamine synthase: sbnF (NWMN_0065).
7) 2-[(L-Alanin-3-ylcarbamoyl)methyl]-3-(2-aminoethylcarbamoyl)-2-hydroxypropanoate <=> Staphyloferrin B. ATP + 2-[(L-Alanin-3-ylcarbamoyl)methyl]-3-(2-aminoethylcarbamoyl)-2-hydroxypropanoate + 2-Oxoglutarate <=> AMP + Diphosphate + Staphyloferrin B (R12312, EC 6.3.2.56). Catalysed by staphyloferrin B/achromobactin synthase: sbnC (NWMN_0062).

[Reaction sequence 15]
1) D-Fructose 6-phosphate <=> D-Glucosamine 6-phosphate. L-Glutamine + D-Fructose 6-phosphate <=> L-Glutamate + D-Glucosamine 6-phosphate (R00768, EC 2.6.1.16). Catalysed by glutamine---fructose-6-phosphate transaminase (isomerizing): glmS (NWMN_2056).
2) D-Glucosamine 6-phosphate <=> alpha-D-Glucosamine 1-phosphate. alpha-D-Glucosamine 1-phosphate <=> D-Glucosamine 6-phosphate (R02060, EC 5.4.2.10). Catalysed by phosphoglucosamine mutase: glmM (NWMN_2062).
3) alpha-D-Glucosamine 1-phosphate <=> N-Acetyl-alpha-D-glucosamine 1-phosphate. Acetyl-CoA + alpha-D-Glucosamine 1-phosphate <=> CoA + N-Acetyl-alpha-D-glucosamine 1-phosphate (R05332, EC 2.3.1.157). Catalysed by bifunctional UDP-N-acetylglucosamine pyrophosphorylase / glucosamine-1-phosphate N-acetyltransferase: gcaD (NWMN_0462).
4) N-Acetyl-alpha-D-glucosamine 1-phosphate <=> UDP-N-acetyl-alpha-D-glucosamine. UTP + N-Acetyl-alpha-D-glucosamine 1-phosphate <=> Diphosphate + UDP-N-acetyl-alpha-D-glucosamine (R00416, EC 2.7.7.23). Catalysed by bifunctional UDP-N-acetylglucosamine pyrophosphorylase / glucosamine-1-phosphate N-acetyltransferase: gcaD.
5) UDP-N-acetyl-alpha-D-glucosamine <=> UDP-N-acetyl-3-(1-carboxyvinyl)-D-glucosamine. Phosphoenolpyruvate + UDP-N-acetyl-alpha-D-glucosamine <=> UDP-N-acetyl-3-(1-carboxyvinyl)-D-glucosamine + Orthophosphate (R00660, EC 2.5.1.7). Catalysed by UDP-N-acetylglucosamine 1-carboxyvinyltransferase: murA (NWMN_2004), murZ (NWMN_2028).
6) UDP-N-acetyl-3-(1-carboxyvinyl)-D-glucosamine <=> UDP-N-acetylmuramate. UDP-N-acetylmuramate + NAD+ <=> UDP-N-acetyl-3-(1-carboxyvinyl)-D-glucosamine + NADH + H+ (R03191, EC 1.3.1.98). Catalysed by UDP-N-acetylmuramate dehydrogenase: murB (NWMN_0707). Alternatively: UDP-N-acetylmuramate + NADP+ <=> UDP-N-acetyl-3-(1-carboxyvinyl)-D-glucosamine + NADPH + H+ (R03192, EC 1.3.1.98). Catalysed by UDP-N-acetylmuramate dehydrogenase: murB.

[Reaction sequence 16]
1) Chorismate <=> Anthranilate. Chorismate + Ammonia <=> Anthranilate + Pyruvate + H2O (R00985, EC 4.1.3.27). Catalysed by anthranilate synthase component I: trpE (NWMN_1279); anthranilate synthase component II: trpG (NWMN_1280). Alternatively: Chorismate + L-Glutamine <=> Anthranilate + Pyruvate + L-Glutamate (R00986, EC 4.1.3.27). Catalysed by anthranilate synthase component I: trpE; anthranilate synthase component II: trpG.
2) Anthranilate <=> N-(5-Phospho-D-ribosyl)anthranilate. N-(5-Phospho-D-ribosyl)anthranilate + Diphosphate <=> Anthranilate + 5-Phospho-alpha-D-ribose 1-diphosphate (R01073, EC 2.4.2.18). Catalysed by anthranilate phosphoribosyltransferase: trpD (NWMN_1281).
3) N-(5-Phospho-D-ribosyl)anthranilate <=> 1-(2-Carboxyphenylamino)-1-deoxy-D-ribulose 5-phosphate (R03509, EC 5.3.1.24). Catalysed by phosphoribosylanthranilate isomerase: trpF (NWMN_1283).
4) 1-(2-Carboxyphenylamino)-1-deoxy-D-ribulose 5-phosphate <=> Indoleglycerol phosphate. 1-(2-Carboxyphenylamino)-1-deoxy-D-ribulose 5-phosphate <=> Indoleglycerol phosphate + CO2 + H2O (R03508, EC 4.1.1.48). Catalysed by indole-3-glycerol phosphate synthase: trpC (NWMN_1282).
5) Indoleglycerol phosphate <=> L-Tryptophan. L-Serine + Indoleglycerol phosphate <=> L-Tryptophan + D-Glyceraldehyde 3-phosphate + H2O (R02722, EC 4.2.1.20). Catalysed by tryptophan synthase alpha chain: trpA (NWMN_1285); tryptophan synthase beta chain: trpB (NWMN_1284).

[Reaction sequence 17]
1) UDP <=> dUDP. Reaction R02018 (nrdE, nrdF), as in step 7 of reaction sequence 11.
2) dUDP <=> dUTP. Reaction R02331 (ndk), as in step 8 of reaction sequence 11.
3) dUTP <=> dUMP. dUTP + H2O <=> dUMP + Diphosphate (R02100, EC 3.6.1.23). Catalysed by dUTP diphosphatase: NWMN_1904.
4) dUMP <=> dTMP. dUMP + 5,10-Methylenetetrahydrofolate <=> Dihydrofolate + dTMP (R02101, EC 2.1.1.45). Catalysed by thymidylate synthase: thyA (NWMN_1338).
5) dTMP <=> dTDP. ATP + dTMP <=> ADP + dTDP (R02094, EC 2.7.4.9). Catalysed by dTMP kinase: NWMN_0446.
6) dTDP <=> dTTP. ATP + dTDP <=> ADP + dTTP (R02093, EC 2.7.4.6). Catalysed by nucleoside-diphosphate kinase: ndk.

[Reaction sequence 18]
1) IMP <=> Xanthosine 5'-phosphate. IMP + NAD+ + H2O <=> Xanthosine 5'-phosphate + NADH + H+ (R01130, EC 1.1.1.205). Catalysed by IMP dehydrogenase: guaB (NWMN_0380).
2) Xanthosine 5'-phosphate <=> GMP. ATP + Xanthosine 5'-phosphate + Ammonia <=> AMP + Diphosphate + GMP (R01230, EC 6.3.5.2). Catalysed by GMP synthase (glutamine-hydrolysing): guaA (NWMN_0381). Alternatively: ATP + Xanthosine 5'-phosphate + L-Glutamine + H2O <=> AMP + Diphosphate + GMP + L-Glutamate (R01231, EC 6.3.5.2). Catalysed by GMP synthase (glutamine-hydrolysing): guaA.
3) GMP <=> GDP. ATP + GMP <=> ADP + GDP (R00332, EC 2.7.4.8). Catalysed by guanylate kinase: gmk (NWMN_1120).
4) GDP <=> GTP. ATP + GDP <=> ADP + GTP (R00330, EC 2.7.4.6). Catalysed by nucleoside-diphosphate kinase: ndk.

[Reaction sequence 19]
1) UMP <=> UDP. ATP + UMP <=> ADP + UDP (R00158, EC 2.7.4.22). Catalysed by uridylate kinase: pyrH (NWMN_1168).
2) UDP <=> UTP. ATP + UDP <=> ADP + UTP (R00156, EC 2.7.4.6). Catalysed by nucleoside-diphosphate kinase: ndk.
3) UTP <=> CTP. ATP + UTP + Ammonia <=> ADP + Orthophosphate + CTP (R00571, EC 6.3.4.2). Catalysed by CTP synthase: pyrG (NWMN_2031). Alternatively: ATP + UTP + L-Glutamine + H2O <=> ADP + Orthophosphate + CTP + L-Glutamate (R00573, EC 6.3.4.2). Catalysed by CTP synthase: pyrG.
4) CTP <=> CDP. ATP + CDP <=> ADP + CTP (R00570, EC 2.7.4.6). Catalysed by nucleoside-diphosphate kinase: ndk.

[Reaction sequence 20]
1) L-Valine <=> 3-Methyl-2-oxobutanoic acid. L-Valine + 2-Oxoglutarate <=> 3-Methyl-2-oxobutanoic acid + L-Glutamate (R01214, EC 2.6.1.42). Catalysed by branched-chain amino acid aminotransferase: ilvE (NWMN_0516).
2) 3-Methyl-2-oxobutanoic acid <=> 2-Dehydropantoate. 5,10-Methylenetetrahydrofolate + 3-Methyl-2-oxobutanoic acid + H2O <=> Tetrahydrofolate + 2-Dehydropantoate (R01226, EC 2.1.2.11). Catalysed by 3-methyl-2-oxobutanoate hydroxymethyltransferase: panB (NWMN_2496).
3) 2-Dehydropantoate <=> (R)-Pantoate. (R)-Pantoate + NADP+ <=> 2-Dehydropantoate + NADPH + H+ (R02472, EC 1.1.1.169). Catalysed by 2-dehydropantoate 2-reductase: apbA (NWMN_2342), panE (NWMN_2497).
4) New starting compound: L-Aspartate <=> beta-Alanine. L-Aspartate <=> beta-Alanine + CO2 (R00489, EC 4.1.1.11). Catalysed by aspartate 1-decarboxylase: panD (NWMN_2494).
5) (R)-Pantoate + beta-Alanine <=> Pantothenate. ATP + (R)-Pantoate + beta-Alanine <=> AMP + Diphosphate + Pantothenate (R02473, EC 6.3.2.1). Catalysed by pantoate--beta-alanine ligase: panC (NWMN_2495).

[Reaction sequence 21]
1) Pantothenate <=> D-4'-Phosphopantothenate. ATP + Pantothenate <=> ADP + D-4'-Phosphopantothenate (R03018, EC 2.7.1.33). Catalysed by type II pantothenate kinase: NWMN_2034.
2) D-4'-Phosphopantothenate <=> (R)-4'-Phosphopantothenoyl-L-cysteine. CTP + D-4'-Phosphopantothenate + L-Cysteine <=> CMP + Diphosphate + (R)-4'-Phosphopantothenoyl-L-cysteine (R04231, EC 6.3.2.5). Catalysed by phosphopantothenoylcysteine decarboxylase / phosphopantothenate---cysteine ligase: coaBC (NWMN_1121).
3) (R)-4'-Phosphopantothenoyl-L-cysteine <=> Pantetheine 4'-phosphate. (R)-4'-Phosphopantothenoyl-L-cysteine <=> Pantetheine 4'-phosphate + CO2 (R03269, EC 4.1.1.36). Catalysed by phosphopantothenoylcysteine decarboxylase / phosphopantothenate---cysteine ligase: coaBC.
4) Pantetheine 4'-phosphate <=> Dephospho-CoA. ATP + Pantetheine 4'-phosphate <=> Diphosphate + Dephospho-CoA (R03035, EC 2.7.7.3). Catalysed by pantetheine-phosphate adenylyltransferase: NWMN_0988.
5) Dephospho-CoA <=> CoA. ATP + Dephospho-CoA <=> ADP + CoA (R00130, EC 2.7.1.24). Catalysed by dephospho-CoA kinase: NWMN_1581.

[Reaction sequence 22]
1) Pimeloyl-[acyl-carrier protein] <=> 8-Amino-7-oxononanoate. Pimeloyl-[acyl-carrier protein] + L-Alanine <=> 8-Amino-7-oxononanoate + Acyl-carrier protein + CO2 (R10124, EC 2.3.1.47). Catalysed by 8-amino-7-oxononanoate synthase: bioF (NWMN_2323).
2) New starting compound: Pimeloyl-CoA <=> 8-Amino-7-oxononanoate. Pimeloyl-CoA + L-Alanine <=> 8-Amino-7-oxononanoate + CoA + CO2 (R03210, EC 2.3.1.47). Catalysed by 8-amino-7-oxononanoate synthase: bioF.
3) 8-Amino-7-oxononanoate <=> 7,8-Diaminononanoate. S-Adenosyl-L-methionine + 8-Amino-7-oxononanoate <=> S-Adenosyl-4-methylthio-2-oxobutanoate + 7,8-Diaminononanoate (R03231, EC 2.6.1.62). Catalysed by adenosylmethionine---8-amino-7-oxononanoate aminotransferase: bioA (NWMN_2325).
4) 7,8-Diaminononanoate <=> Dethiobiotin. ATP + 7,8-Diaminononanoate + CO2 <=> ADP + Orthophosphate + Dethiobiotin (R03182, EC 6.3.3.3). Catalysed by dethiobiotin synthetase: bioD (NWMN_2326).
5) Dethiobiotin <=> Biotin. Dethiobiotin + Sulfur donor + 2 S-Adenosyl-L-methionine + 2 e- + 2 H+ <=> Biotin + 2 L-Methionine + 2 5'-Deoxyadenosine (R01078, EC 2.8.1.6). Catalysed by biotin synthase: bioB (NWMN_2324).

[Reaction sequence 23]
1) GTP <=> (8S)-3',8-Cyclo-7,8-dihydroguanosine 5'-triphosphate. GTP + S-Adenosyl-L-methionine + Reduced acceptor <=> (8S)-3',8-Cyclo-7,8-dihydroguanosine 5'-triphosphate + 5'-Deoxyadenosine + L-Methionine + Acceptor (R09394, EC 4.1.99.22). Catalysed by GTP 3',8-cyclase: moaA (NWMN_2168).
2) (8S)-3',8-Cyclo-7,8-dihydroguanosine 5'-triphosphate <=> Precursor Z. (8S)-3',8-Cyclo-7,8-dihydroguanosine 5'-triphosphate + H2O <=> Precursor Z + Diphosphate (R11372, EC 4.6.1.17). Catalysed by cyclic pyranopterin monophosphate synthase: moaC (NWMN_2174).
3) Precursor Z <=> Molybdopterin. Precursor Z + 2 Thiocarboxy-[sulfur-carrier protein] <=> Molybdopterin + 2 Sulfur-carrier protein (R09395, EC 2.8.1.12). Catalysed by molybdopterin synthase catalytic subunit: moaE (NWMN_2171).
4) Molybdopterin <=> Adenylated molybdopterin. ATP + Molybdopterin <=> Diphosphate + Adenylated molybdopterin (R09726, EC 2.7.7.75). Catalysed by molybdopterin adenylyltransferase: moaB (NWMN_2175).
5) Adenylated molybdopterin <=> Molybdoenzyme molybdenum cofactor. Adenylated molybdopterin + Molybdate <=> Molybdoenzyme molybdenum cofactor + AMP + H2O (R09735, EC 2.10.1.1). Catalysed by molybdopterin molybdotransferase: moeA (NWMN_2173).

[Reaction sequence 24]
1) trans,trans-Farnesyl diphosphate <=> Presqualene diphosphate. 2 trans,trans-Farnesyl diphosphate <=> Diphosphate + Presqualene diphosphate (R00702, EC 2.5.1.96). Catalysed by 4,4'-diapophytoene synthase: crtM (NWMN_2462).
2) Presqualene diphosphate <=> 4,4'-Diapophytoene. Presqualene diphosphate <=> 4,4'-Diapophytoene + Diphosphate (R09793, EC 2.5.1.96). Catalysed by 4,4'-diapophytoene synthase: crtM.
3) 4,4'-Diapophytoene <=> 4,4'-Diaponeurosporene. 4,4'-Diapophytoene + 3 FAD <=> 4,4'-Diaponeurosporene + 3 FADH2 (R07653, EC 1.3.8.2). Catalysed by 4,4'-diapophytoene desaturase: crtN (NWMN_2461).
4) 4,4'-Diaponeurosporene <=> 4,4'-Diaponeurosporen-4-al. 4,4'-Diaponeurosporene + 2 Reduced acceptor + 2 Oxygen <=> 4,4'-Diaponeurosporen-4-al + 2 Acceptor + 3 H2O (R09727, EC 1.14.99.44). Catalysed by diapolycopene oxygenase: crtI (NWMN_2464).
5) 4,4'-Diaponeurosporen-4-al <=> 4,4'-Diaponeurosporenic acid. 4,4'-Diaponeurosporen-4-al + Reduced acceptor + Oxygen <=> 4,4'-Diaponeurosporenic acid + Acceptor + H2O (R09728, EC 1.2.99.-). Catalysed by 4,4'-diapolycopenoate synthase / 4,4'-diaponeurosporenal dehydrogenase: NWMN_1858; diapolycopene oxygenase: crtI.
6) 4,4'-Diaponeurosporenic acid <=> Glucosyl-4,4'-diaponeurosporenoate (R07655, EC 2.4.1.-). Catalysed by 4,4'-diaponeurosporenoate glycosyltransferase: NWMN_2463.
7) Glucosyl-4,4'-diaponeurosporenoate <=> Staphyloxanthin (R07656, EC 2.3.1.-). Catalysed by glycosyl-4,4'-diaponeurosporenoate acyltransferase: NWMN_2465.

[Reaction sequence 25]
1) IMP <=> N6-(1,2-Dicarboxyethyl)-AMP. GTP + IMP + L-Aspartate <=> GDP + Orthophosphate + N6-(1,2-Dicarboxyethyl)-AMP (R01135, EC 6.3.4.4). Catalysed by adenylosuccinate synthase: purA (NWMN_0016).
2) N6-(1,2-Dicarboxyethyl)-AMP <=> AMP. N6-(1,2-Dicarboxyethyl)-AMP <=> Fumarate + AMP (R01083, EC 4.3.2.2). Catalysed by adenylosuccinate lyase: purB (NWMN_1846).
3) AMP <=> ADP. ATP + AMP <=> 2 ADP (R00127, EC 2.7.4.3). Catalysed by adenylate kinase: adk (NWMN_2131).
4) ADP <=> ATP. ATP + NDP <=> ADP + Nucleoside triphosphate (R00331, EC 2.7.4.6). Catalysed by nucleoside-diphosphate kinase: ndk.

[Reaction sequence 26]
1) Tetrahydrofolate <=> 5,10-Methylenetetrahydrofolate. 5,10-Methylenetetrahydrofolate + Glycine + H2O <=> Tetrahydrofolate + L-Serine (R00945, EC 2.1.2.1). Catalysed by glycine hydroxymethyltransferase: glyA (NWMN_2017).
2) 5,10-Methylenetetrahydrofolate <=> 5,10-Methenyltetrahydrofolate. 5,10-Methylenetetrahydrofolate + NADP+ <=> 5,10-Methenyltetrahydrofolate + NADPH (R01220, EC 1.5.1.5). Catalysed by methylenetetrahydrofolate dehydrogenase (NADP+) / methenyltetrahydrofolate cyclohydrolase: folD (NWMN_0932).
3) 5,10-Methenyltetrahydrofolate <=> 10-Formyltetrahydrofolate. 5,10-Methenyltetrahydrofolate + H2O <=> 10-Formyltetrahydrofolate + H+ (R01655, EC 3.5.4.9). Catalysed by methylenetetrahydrofolate dehydrogenase (NADP+) / methenyltetrahydrofolate cyclohydrolase: folD.
4) 10-Formyltetrahydrofolate <=> Tetrahydrofolate. Tetrahydrofolate + Formate + ATP <=> ADP + Orthophosphate + 10-Formyltetrahydrofolate (R00943, EC 6.3.4.3). Catalysed by formate--tetrahydrofolate ligase: fhs (NWMN_1625).

[Reaction sequence 27]
1) D-Ribulose 5-phosphate + Formaldehyde <=> D-arabino-Hex-3-ulose 6-phosphate (R05338, EC 4.1.2.43). Catalysed by 3-hexulose-6-phosphate synthase: NWMN_0533.
2) D-arabino-Hex-3-ulose 6-phosphate <=> D-Fructose 6-phosphate (R05339, EC 5.3.1.27). Catalysed by 6-phospho-3-hexuloisomerase: NWMN_0534.
3) D-Fructose 6-phosphate <=> D-Fructose 1,6-bisphosphate. Reaction R00756 (pfk), as in step 3 of reaction sequence 5.
4) D-Fructose 1,6-bisphosphate <=> D-Glyceraldehyde 3-phosphate. Reaction R01068 (NWMN_2503, fbaA), as in step 4 of reaction sequence 5.

[Reaction sequence 28 (genes listed for only part of it)]
1) L-Histidine <=> Urocanate. L-Histidine <=> Urocanate + Ammonia (R01168, EC 4.3.1.3). Catalysed by histidine ammonia-lyase: hutH (NWMN_0007).
2) Urocanate <=> 4-Imidazolone-5-propanoate. 4-Imidazolone-5-propanoate <=> Urocanate + H2O (R02914, EC 4.2.1.49). Catalysed by urocanate hydratase: hutU (NWMN_2232).
3) 4-Imidazolone-5-propanoate <=> N-Formimino-L-glutamate. 4-Imidazolone-5-propanoate + H2O <=> N-Formimino-L-glutamate (R02288, EC 3.5.2.7). Catalysed by imidazolonepropionase: hutI (NWMN_2231).
4) N-Formimino-L-glutamate <=> N-Formyl-L-glutamate. Reaction R02286. No gene is listed for this step.
5) N-Formyl-L-glutamate <=> L-Glutamate. Reaction R00525. No gene is listed for this step.
* Alternative to steps 4-5: N-Formimino-L-glutamate <=> L-Glutamate. N-Formimino-L-glutamate + H2O <=> L-Glutamate + Formamide (R02285, EC 3.5.3.8). Catalysed by formiminoglutamase: hutG (NWMN_2235).

[Reaction sequence 29]
1) Glycine + Lipoylprotein <=> [Protein]-S8-aminomethyldihydrolipoyllysine + CO2 (R03425, EC 1.4.4.2). Catalysed by glycine cleavage system P protein (glycine dehydrogenase) subunit 1: gcvPA (NWMN_1440); glycine cleavage system P protein (glycine dehydrogenase) subunit 2: gcvPB (NWMN_1439).
2) [Protein]-S8-aminomethyldihydrolipoyllysine + Tetrahydrofolate <=> Dihydrolipoylprotein + 5,10-Methylenetetrahydrofolate + Ammonia (R04125, EC 2.1.2.10). Catalysed by glycine cleavage system T protein (aminomethyltransferase): NWMN_1441.
3) Dihydrolipoylprotein <=> Lipoylprotein. Dihydrolipoylprotein + NAD+ <=> Lipoylprotein + NADH + H+ (R03815, EC 1.8.1.4). Catalysed by dihydrolipoyl dehydrogenase: pdhD, lpdA.
4) From the substrate of step 2: Glycine + Tetrahydrofolate <=> Ammonia + 5,10-Methylenetetrahydrofolate. Glycine + Tetrahydrofolate + NAD+ <=> 5,10-Methylenetetrahydrofolate + Ammonia + CO2 + NADH + H+ (R01221, EC 1.4.1.27). Catalysed by glycine cleavage system P protein (glycine dehydrogenase) subunit 1: gcvPA; glycine cleavage system P protein (glycine dehydrogenase) subunit 2: gcvPB; dihydrolipoyl dehydrogenase: pdhD, lpdA; glycine cleavage system T protein (aminomethyltransferase): NWMN_1441; glycine cleavage system H protein: NWMN_0776.

[Reaction sequence 30]
1) 3-Methyl-2-oxobutanoic acid + Acetyl-CoA <=> alpha-Isopropylmalate. alpha-Isopropylmalate + CoA <=> Acetyl-CoA + 3-Methyl-2-oxobutanoic acid + H2O (R01213, EC 2.3.3.13). Catalysed by 2-isopropylmalate synthase: NWMN_0847, leuA (NWMN_1963).
2) alpha-Isopropylmalate => (2R,3S)-3-Isopropylmalate. alpha-Isopropylmalate <=> 2-Isopropylmaleate + H2O (R03968, EC 4.2.1.33). Catalysed by 3-isopropylmalate/(R)-2-methylmalate dehydratase large subunit: leuC (NWMN_1965); 3-isopropylmalate/(R)-2-methylmalate dehydratase small subunit: leuD (NWMN_1966). Then: (2R,3S)-3-Isopropylmalate <=> 2-Isopropylmaleate + H2O (R04001, EC 4.2.1.33). Catalysed by 3-isopropylmalate/(R)-2-methylmalate dehydratase large subunit: leuC; 3-isopropylmalate/(R)-2-methylmalate dehydratase small subunit: leuD.
3) (2R,3S)-3-Isopropylmalate <=> 4-Methyl-2-oxopentanoate. (2R,3S)-3-Isopropylmalate + NAD+ <=> (2S)-2-Isopropyl-3-oxosuccinate + NADH + H+ (R04426, EC 1.1.1.85). Catalysed by 3-isopropylmalate dehydrogenase: leuB (NWMN_1964). Then: 4-Methyl-2-oxopentanoate + CO2 <=> (2S)-2-Isopropyl-3-oxosuccinate (R01652). Non-enzymatic.

[Reaction sequence 31 (genes listed for only part of it)]
1) Acetyl-CoA <=> Malonyl-CoA. ATP + Acetyl-CoA + HCO3- <=> ADP + Orthophosphate + Malonyl-CoA (R00742, EC 6.4.1.2). Catalysed by acetyl-CoA carboxylase, biotin carboxylase subunit: accC (NWMN_1431), accC (NWMN_1507); acetyl-CoA carboxylase carboxyl transferase subunit alpha: accA (NWMN_1594); acetyl-CoA carboxylase carboxyl transferase subunit beta: accD (NWMN_1595); acetyl-CoA carboxylase biotin carboxyl carrier protein: accB (NWMN_1432), accB (NWMN_1508).
2) Malonyl-CoA <=> Malonyl-[acyl-carrier protein]. Malonyl-CoA + Acyl-carrier protein <=> CoA + Malonyl-[acyl-carrier protein] (R01626, EC 2.3.1.39). Catalysed by [acyl-carrier-protein] S-malonyltransferase: fabD (NWMN_1140).
3) From the substrate of step 1: Acetyl-CoA <=> Acetyl-[acyl-carrier protein]. Reaction R01624. No gene is listed for this step.
4) Acetyl-[acyl-carrier protein] + Malonyl-[acyl-carrier protein] <=> Acetoacetyl-[acp]. Reaction R04355 (NWMN_0854), as in step 1 of reaction sequence 1.
* Alternative to steps 3-4: Acetyl-CoA + Malonyl-[acyl-carrier protein] <=> Acetoacetyl-[acp]. Acetyl-CoA + Malonyl-[acyl-carrier protein] <=> Acetoacetyl-[acp] + CoA + CO2 (R10707, EC 2.3.1.180). Catalysed by 3-oxoacyl-[acyl-carrier-protein] synthase III: NWMN_0853.

[Reaction sequence 32]
1) UDP-N-acetyl-alpha-D-glucosamine <=> UDP-2-acetamido-2,6-dideoxy-beta-L-arabino-hexos-4-ulose. UDP-N-acetyl-alpha-D-glucosamine <=> UDP-2-acetamido-2,6-dideoxy-beta-L-arabino-hexos-4-ulose + H2O (R09697, EC 4.2.1.115). Catalysed by UDP-N-acetylglucosamine 4,6-dehydratase: capE (NWMN_0099).
2) UDP-2-acetamido-2,6-dideoxy-beta-L-arabino-hexos-4-ulose <=> UDP-2-acetamido-2,6-dideoxy-beta-L-lyxo-4-hexulose (R12553, EC 1.1.1.367). Catalysed by UDP-2-acetamido-2,6-beta-L-arabino-hexul-4-ose reductase: capF (NWMN_0100).
3) UDP-2-acetamido-2,6-dideoxy-beta-L-lyxo-4-hexulose <=> UDP-2-acetamido-2,6-dideoxy-beta-L-talose. UDP-2-acetamido-2,6-dideoxy-beta-L-lyxo-4-hexulose + NADPH + H+ <=> UDP-2-acetamido-2,6-dideoxy-beta-L-talose + NADP+ (R12552, EC 1.1.1.367). Catalysed by UDP-2-acetamido-2,6-beta-L-arabino-hexul-4-ose reductase: capF.
4) UDP-2-acetamido-2,6-dideoxy-beta-L-talose <=> UDP-N-acetyl-beta-L-fucosamine (R10676, EC 5.1.3.28). Catalysed by UDP-N-acetyl-L-fucosamine synthase: capG (NWMN_0101).

[Reaction sequence 33]
1) L-Ornithine <=> L-Glutamate 5-semialdehyde. L-Ornithine + 2-Oxoglutarate <=> L-Glutamate 5-semialdehyde + L-Glutamate (R00667, EC 2.6.1.13). Catalysed by ornithine--oxo-acid transaminase: argD (NWMN_0129), NWMN_0827.
2) L-Glutamate 5-semialdehyde <=> (S)-1-Pyrroline-5-carboxylate. L-Glutamate 5-semialdehyde <=> (S)-1-Pyrroline-5-carboxylate + H2O (R03314). Non-enzymatic.
3) (S)-1-Pyrroline-5-carboxylate <=> L-Proline. L-Proline + NAD+ <=> (S)-1-Pyrroline-5-carboxylate + NADH + H+ (R01248, EC 1.5.1.2). Catalysed by pyrroline-5-carboxylate reductase: NWMN_1410. Alternatively: L-Proline + NADP+ <=> (S)-1-Pyrroline-5-carboxylate + NADPH + H+ (R01251, EC 1.5.1.2). Catalysed by pyrroline-5-carboxylate reductase: NWMN_1410.
4) L-Proline <=> (S)-1-Pyrroline-5-carboxylate. L-Proline + Quinone <=> (S)-1-Pyrroline-5-carboxylate + Hydroquinone (R01253, EC 1.5.5.2). Catalysed by proline dehydrogenase: putA (NWMN_1658).

[Reaction sequence 34]
1) 5-(2-Hydroxyethyl)-4-methylthiazole <=> 4-Methyl-5-(2-phosphooxyethyl)thiazole. ATP + 5-(2-Hydroxyethyl)-4-methylthiazole <=> ADP + 4-Methyl-5-(2-phosphooxyethyl)thiazole (R04448, EC 2.7.1.50). Catalysed by hydroxyethylthiazole kinase: thiM (NWMN_1996).
2) New starting compound: 4-Amino-5-hydroxymethyl-2-methylpyrimidine <=> 4-Amino-2-methyl-5-(phosphooxymethyl)pyrimidine. ATP + 4-Amino-5-hydroxymethyl-2-methylpyrimidine <=> ADP + 4-Amino-2-methyl-5-(phosphooxymethyl)pyrimidine (R03471, EC 2.7.1.49). Catalysed by hydroxymethylpyrimidine/phosphomethylpyrimidine kinase: thiD (NWMN_1997).
3) 4-Amino-2-methyl-5-(phosphooxymethyl)pyrimidine <=> 4-Amino-5-hydroxymethyl-2-methylpyrimidine diphosphate. ATP + 4-Amino-2-methyl-5-(phosphooxymethyl)pyrimidine <=> ADP + 4-Amino-5-hydroxymethyl-2-methylpyrimidine diphosphate (R04509, EC 2.7.4.7). Catalysed by hydroxymethylpyrimidine/phosphomethylpyrimidine kinase: thiD.
4) 4-Amino-5-hydroxymethyl-2-methylpyrimidine diphosphate + 4-Methyl-5-(2-phosphooxyethyl)thiazole <=> Thiamin monophosphate. 4-Amino-5-hydroxymethyl-2-methylpyrimidine diphosphate + 4-Methyl-5-(2-phosphooxyethyl)thiazole <=> Diphosphate + Thiamin monophosphate (R03223, EC 2.5.1.3). Catalysed by thiamine-phosphate pyrophosphorylase: thiE (NWMN_1995).

[Reaction sequence 35]
1) Dimethylallyl diphosphate + Isopentenyl diphosphate <=> Geranyl diphosphate. Dimethylallyl diphosphate + Isopentenyl diphosphate <=> Diphosphate + Geranyl diphosphate (R01658, EC 2.5.1.1). Catalysed by geranylgeranyl diphosphate synthase, type II: ispA (NWMN_1427).
2) Geranyl diphosphate + Isopentenyl diphosphate <=> trans,trans-Farnesyl diphosphate. Geranyl diphosphate + Isopentenyl diphosphate <=> Diphosphate + trans,trans-Farnesyl diphosphate (R02003, EC 2.5.1.10). Catalysed by geranylgeranyl diphosphate synthase, type II: ispA.
3) trans,trans-Farnesyl diphosphate + Isopentenyl diphosphate <=> Geranylgeranyl diphosphate. trans,trans-Farnesyl diphosphate + Isopentenyl diphosphate <=> Diphosphate + Geranylgeranyl diphosphate (R02061, EC 2.5.1.29). Catalysed by geranylgeranyl diphosphate synthase, type II: ispA.

[Reaction sequence 36]
1) alpha-D-Glucose <=> alpha-D-Glucose 6-phosphate. Reaction R01786 (glk), as in step 1 of reaction sequence 5.
2) alpha-D-Glucose 6-phosphate <=> D-Glucose 1-phosphate. D-Glucose 1-phosphate <=> alpha-D-Glucose 6-phosphate (R00959, EC 5.4.2.2). Catalysed by phosphoglucomutase: NWMN_2388.
3) D-Glucose 1-phosphate <=> UDP-glucose. UTP + D-Glucose 1-phosphate <=> Diphosphate + UDP-glucose (R00289, EC 2.7.7.9). Catalysed by UTP--glucose-1-phosphate uridylyltransferase: gtaB (NWMN_2395).

[Reaction sequence 37]
1) Choline <=> Betaine aldehyde. Choline + Acceptor <=> Betaine aldehyde + Reduced acceptor (R01025, EC 1.1.99.1). Catalysed by choline dehydrogenase: NWMN_2509.

Name of this pathway: Metabolic pathways - Staphylococcus aureus subsp. aureus Newman
KEGG pathway sae01100
